One subsystem of Path2Models BMID000000141300, a genome-scale metabolic model of Cronobacter sakazakii (strain ATCC BAA-894): 1 reaction and 2 genes.
The model assigns no subsystems; reactions are grouped by the KEGG pathway of their KEGG reaction, so a group may be only a fragment of its pathway. Arrows are two-way because the pipeline did not curate directions.

- 3 H(+) + urea-1-carboxylate + H2O <=> 2 CO(2) + 2 NH4(+) in the intracellular. urea-1-carboxylate amidohydrolase (EC 3.5.1.54), encoded by ESA_01767 or MetaCyc_GJ80_1762_MONOMER. KEGG R00005.

Genes: ESA_01767, MetaCyc_GJ80_1762_MONOMER

Subsystem: Atrazine degradation